One subsystem of Rhodosporidium toruloides-GEM_v1.3.0 (ranaabarghout/kinGEMs), a genome-scale metabolic model of Rhodotorula toruloides NP11: 3 reactions and 4 genes.
The model file names no subsystems; reactions are grouped by the subsystem or pathway that their identifiers have in BiGG, VMH, KEGG or MetaCyc, so a group may be only a fragment of its pathway.

1. fatty-acid--CoA ligase (linoleate), endoplasmic reticulum membrane
   linoleate + CoA + ATP → linoleoyl-CoA + AMP + diphosphate  (endoplasmic reticulum membrane)
   Genes: RHTO_00058 or RHTO_04350

2. fatty-acid--CoA ligase (linoleate), lipid particle
   linoleate + CoA + ATP → linoleoyl-CoA + diphosphate + AMP  (lipid particle)
   Genes: RHTO_00058 or RHTO_04350

3. fatty-acid--CoA ligase (linoleate), peroxisome
   linoleate + ATP + CoA → linoleoyl-CoA + AMP + diphosphate  (peroxisome)
   Genes: RHTO_04941 or RHTO_04957

Genes: RHTO_00058, RHTO_04350, RHTO_04941, RHTO_04957

Subsystem: gamma-linolenate biosynthesis II (animals)